One subsystem of cleanWorkspace (franciscozorrilla/Chalmers-iGEM2018), a genome-scale metabolic model of an organism or community that the file does not name: 8 reactions.

1. GDP:D-mannose-1-phosphate guanylyltransferase, EC 2.7.7.22
   GDP + D-Mannose 1-phosphate ⇌ GDP-D-mannose + Phosphate  (system)

2. GTP:alpha-D-mannose-1-phosphate guanylyltransferase, EC 2.7.7.13
   GTP + D-Mannose 1-phosphate ⇌ GDP-D-mannose + Diphosphate  (system)

3. D-Fructose 1-phosphate D-glyceraldehyde-3-phosphate-lyase, EC 4.1.2.13
   D-Fructose 1-phosphate ⇌ Dihydroxyacetone phosphate + D-Glyceraldehyde  (system)

4. rxn02313, EC 1.1.1.-
   NADP+ + Sorbitol 6-phosphate ⇌ NADPH + Sorbose 1-phosphate  (system)

5. ATP:L-fuculose 1-phosphotransferase, EC 2.7.1.51
   ATP + L-fuculose → ADP + L-Fuculose 1-phosphate  (system)

6. ATP:D-mannose 6-phosphotransferase, EC 2.7.1.1
   ATP + D-Mannose → ADP + D-Mannose 6-phosphate  (system)

7. D-mannose-6-phosphate aldose-ketose-isomerase, EC 5.3.1.8
   D-Mannose 6-phosphate ⇌ D-Fructose 6-phosphate  (system)

8. diphosphate:D-Fructose-6-phosphate 1-phosphotransferase, EC 2.7.1.90
   D-Fructose 6-phosphate + Diphosphate ⇌ D-Fructose 1,6-bisphosphate + Phosphate  (system)

Subsystem: Fructose and mannose metabolism